A KEGG organism pathway
Organism: Bartonella sp. A1379B (Prokaryotes > Bacteria > Alphaproteobacteria > Bartonella)
Derived from the reference map by orthology, which does not show that the pathway is active here.

[Reactions]
* Geranylgeranyl diphosphate => Prephytoene diphosphate. 2 Geranylgeranyl diphosphate <=> Diphosphate + Prephytoene diphosphate (R02065, EC 2.5.1.32). Catalysed by 15-cis-phytoene synthase: BA1379B_002530.
* Prephytoene diphosphate => 15-cis-Phytoene. Prephytoene diphosphate <=> Diphosphate + 15-cis-Phytoene (R04218, EC 2.5.1.32). Catalysed by 15-cis-phytoene synthase: BA1379B_002530.
* Prephytoene diphosphate => 15-cis-Phytoene. Prephytoene diphosphate <=> all-trans-Phytoene + Diphosphate (R07270, EC 2.5.1.32). Catalysed by 15-cis-phytoene synthase: BA1379B_002530.

This pathway is Carotenoid biosynthesis - Bartonella sp. A1379B.
KEGG pathway bara00906
Class: Metabolism > Metabolism of terpenoids and polyketides
